1659.4 (emmamglass/Bacterial_Pathogens_GENRE_Database): Arginine and proline metabolism
Organism: Actinomyces israelii
25 reactions and 26 genes.
The model file names no subsystems; reactions are grouped by the subsystem or pathway that their identifiers have in BiGG, VMH, KEGG or MetaCyc, so a group may be only a fragment of its pathway.
The model names genes by KEGG entries, such as air:NCTC12972_00300. These are probably homologs, not this organism's own genes.

1. L-erythro-4-Hydroxyglutamate:NAD+ oxidoreductase (rxn03424_c), EC 1.5.1.12, 1.5.99.8
   4-Hydroxy-L-glutamate + NADH + 2 H+ ⇌ L-4-Hydroxyglutamatesemialdehyde + H2O + NAD  (cytosol)
   Genes: air:NCTC12972_00300 or air:NCTC12972_01014

2. 2-N-acetyl-L-ornithine:2-oxoglutarate 5-aminotransferase (rxn30089_c), EC 2.6.1.11
   N-Acetylornithine + 2-Oxoglutarate ⇌ L-Glutamate + 2-Acetamido-5-oxopentanoate  (cytosol)
   Genes: air:NCTC12972_00651

3. L-Glutamate 5-semialdehyde:NAD+ oxidoreductase (rxn33820_c), EC 1.2.1.88, 1.5.1.12
   L-Glutamate5-semialdehyde + H2O + NAD ⇌ NADH + L-Glutamate + 2 H+  (cytosol)
   Genes: air:NCTC12972_00300 or air:NCTC12972_01014

4. L-erythro-4-Hydroxyglutamate:2-oxoglutarate aminotransferase (rxn32253_c), EC 2.6.1.1, 2.6.1.23
   2-Oxoglutarate + (2S,4R)-2-amino-4-hydroxypentanedioate ⇌ (2R)-2-hydroxy-4-oxopentanedioate + L-Glutamate  (cytosol)
   Genes: air:NCTC12972_01503 or tim:GMBLW1_41210

5. Amino-Acid N-Acetyltransferase (rxn33610_c), EC 2.3.1.1
   Acetyl-CoA + L-Glutamate → CoA + H+ + N-Acetyl-L-glutamate  (cytosol)
   Genes: teh:GKE56_10025 or air:NCTC12972_00649

6. ACETYLGLUTKIN-RXN (rxn30332_c), EC 2.7.2.8
   N-Acetyl-L-glutamate + ATP ⇌ ADP + n-acetylglutamyl-phosphate  (cytosol)
   Genes: air:NCTC12972_00650

7. N-Acetyl-G-Glutamyl-Phosphate Reductase, Irreversible, Mitochondrial (rxn30339_c), EC 1.2.1.38
   n-acetylglutamyl-phosphate + NADPH + H+ ⇌ 2-Acetamido-5-oxopentanoate + NADP + Phosphate  (cytosol)
   Genes: air:NCTC12972_00648

8. 2-N-acetyl-L-ornithine:L-glutamate N-acetyltransferase (rxn38121_c), EC 2.3.1.35
   L-Glutamate + N-Acetylornithine ⇌ Ornithine + N-Acetyl-L-glutamate  (cytosol)
   Genes: air:NCTC12972_00649

9. L-Arginine:4-Aminobutanoate Amidinotransferase (rxn01461_c), EC 2.1.4.1
   GABA + L-Arginine ⇌ 4-Guanidinobutanoate + Ornithine  (cytosol)
   Genes: air:NCTC12972_02110 or air:NCTC12972_02114

10. Ornithine Decarboxylase (rxn31977_c), EC 4.1.1.17
   Ornithine + H+ → CO2 + Putrescine  (cytosol)
   Genes: nsh:GXM_10276

11. L-Ornithine Ammonia-Lyase (Cyclizing; L-Proline-Forming) (rxn00471_c), EC 4.3.1.12
   Ornithine → L-Proline + NH3  (cytosol)
   Genes: car:cauri_1343

12. L-proline:(acceptor) oxidoreductase (rxn05947_c), EC 1.5.99.8
   L-Proline + A ⇌ 1-Pyrroline-5-carboxylate + AH2  (cytosol)
   Genes: air:NCTC12972_00300 or air:NCTC12972_01014

13. 1-pyrroline-5-carboxylate reductase (rxn38909_c), EC 1.5.1.2
   NADP + L-Proline ⇌ NADPH + 2 H+ + 1-Pyrroline-5-carboxylate  (cytosol)
   Genes: air:NCTC12972_01204

14. 1-pyrroline-5-carboxylate reductase (rxn38910_c), EC 1.5.1.2
   NAD + L-Proline ⇌ NADH + 2 H+ + 1-Pyrroline-5-carboxylate  (cytosol)
   Genes: air:NCTC12972_01204

15. rxn05776 (rxn05776_c), EC 3.4.11.5
   L-Proline → H2O  (cytosol)
   Genes: rle:pRL100270 or hnv:DDQ68_08315 or air:NCTC12972_00547

16. Carbamoyl-phosphate:L-ornithine carbamoyltransferase (rxn28051_c), EC 2.1.3.3
   Ornithine + Carbamoylphosphate → Phosphate + H+ + Citrulline  (cytosol)
   Genes: air:NCTC12972_02116

17. ATP-L-glutamate 5-phosphotransferase (rxn38123_c), EC 2.7.2.11
   ATP + L-Glutamate ⇌ ADP + L-Glutamyl 5-phosphate  (cytosol)
   Genes: air:NCTC12972_01089

18. Glutamate-5-Semialdehyde Dehydrogenase, Glyoxysome (rxn34567_c), EC 1.2.1.41
   L-Glutamyl 5-phosphate + NADPH + H+ → NADP + Phosphate + L-Glutamate5-semialdehyde  (cytosol)
   Genes: air:NCTC12972_01087

19. Urea-1-carboxylate amidohydrolase (rxn00002_c), EC 3.5.1.54
   Allophanate + H2O + 3 H+ → 2 CO2 + 2 NH3  (cytosol)
   Genes: ndp:E2C04_14660

20. 4-Guanidinobutanamide amidohydrolase (rxn38142_c), EC 3.5.1.4
   4-Guanidinobutanamide + H2O → NH3 + 4-Guanidinobutanoate  (cytosol)
   Genes: vei:Veis_0353 or lagg:B0E33_10030

21. Creatinine amidohydrolase (rxn01374_c), EC 3.5.2.10
   Creatinine + H2O ⇌ Creatine  (cytosol)
   Genes: air:NCTC12972_02112

22. ARGININE-DEIMINASE-RXN (rxn33448_c), EC 3.5.3.6
   H2O + L-Arginine → NH3 + Citrulline  (cytosol)
   Genes: air:NCTC12972_02117

23. HPROa (rxn30397_c), EC 1.5.1.2
   trans-4-Hydroxy-L-proline + NAD ⇌ NADH + 2 H+ + 3-Hydroxy-L-1-pyrroline-5-carboxylate  (cytosol)
   Genes: air:NCTC12972_01204

24. L-hydroxyproline dehydrogenase (NADP) (rxn30398_c), EC 1.5.1.2
   NADP + trans-4-Hydroxy-L-proline ⇌ NADPH + 2 H+ + 3-Hydroxy-L-1-pyrroline-5-carboxylate  (cytosol)
   Genes: air:NCTC12972_01204

25. rxn05124 (rxn05124_c), EC 1.4.3.-, 1.4.3.M3
   gamma-L-Glutamylputrescine + H2O + O2 → gamma-glutamyl-gamma-butyraldehyde + NH3 + H2O2  (cytosol)
   Genes: bac:BamMC406_5161